Fatty acid biosynthesis - Zymomonas mobilis subsp. mobilis NRRL B-12526
KEGG pathway zmr00061
Organism: Zymomonas mobilis subsp. mobilis NRRL B-12526 (Prokaryotes > Bacteria > Alphaproteobacteria > Zymomonas)
Genes are placed on KEGG's reference pathway by orthology. The organism may not use every step.
Class: Metabolism > Lipid metabolism

Fatty acid biosynthesis, elongation (module M00083, complete in this genome)
1) Acetyl-[acyl-carrier protein] + Malonyl-[acyl-carrier protein] => Acetoacetyl-[acp]. Acetyl-[acyl-carrier protein] + Malonyl-[acyl-carrier protein] <=> Acetoacetyl-[acp] + CO2 + Acyl-carrier protein (R04355, EC 2.3.1.179). Catalysed by 3-oxoacyl-[acyl-carrier-protein] synthase II: fabF (A254_00062).
2) Acetoacetyl-[acp] <=> (3R)-3-Hydroxybutanoyl-[acyl-carrier protein]. (3R)-3-Hydroxybutanoyl-[acyl-carrier protein] + NADP+ <=> Acetoacetyl-[acp] + NADPH + H+ (R04533, EC 1.1.1.100). Catalysed by 3-oxoacyl-[acyl-carrier protein] reductase: fabG (A254_00112), A254_00501, A254_01893.
3) (3R)-3-Hydroxybutanoyl-[acyl-carrier protein] <=> But-2-enoyl-[acyl-carrier protein]. (3R)-3-Hydroxybutanoyl-[acyl-carrier protein] <=> But-2-enoyl-[acyl-carrier protein] + H2O (R04428, EC 4.2.1.59). Catalysed by 3-hydroxyacyl-[acyl-carrier-protein] dehydratase: fabZ (A254_00185).
4) But-2-enoyl-[acyl-carrier protein] <=> Butyryl-[acp]. Butyryl-[acp] + NAD+ <=> But-2-enoyl-[acyl-carrier protein] + NADH + H+ (R04429, EC 1.3.1.9). Catalysed by enoyl-[acyl-carrier protein] reductase I: fabI (A254_01468); enoyl-[acyl-carrier protein] reductase II: A254_01507. Alternatively: Butyryl-[acp] + NADP+ <=> But-2-enoyl-[acyl-carrier protein] + NADPH + H+ (R04430, EC 1.3.1.10). Catalysed by enoyl-[acyl-carrier protein] reductase I: fabI.
5) Butyryl-[acp] + Malonyl-[acyl-carrier protein] => 3-Oxohexanoyl-[acp]. Butyryl-[acp] + Malonyl-[acyl-carrier protein] <=> 3-Oxohexanoyl-[acp] + CO2 + Acyl-carrier protein (R04952, EC 2.3.1.179). Catalysed by 3-oxoacyl-[acyl-carrier-protein] synthase II: fabF.
6) 3-Oxohexanoyl-[acp] <=> (3R)-3-Hydroxyhexanoyl-[acyl-carrier protein]. (3R)-3-Hydroxyhexanoyl-[acyl-carrier protein] + NADP+ <=> 3-Oxohexanoyl-[acp] + NADPH + H+ (R04953, EC 1.1.1.100). Catalysed by 3-oxoacyl-[acyl-carrier protein] reductase: fabG, A254_00501, A254_01893.
7) (3R)-3-Hydroxyhexanoyl-[acyl-carrier protein] <=> trans-Hex-2-enoyl-[acp]. (3R)-3-Hydroxyhexanoyl-[acyl-carrier protein] <=> trans-Hex-2-enoyl-[acp] + H2O (R04954, EC 4.2.1.59). Catalysed by 3-hydroxyacyl-[acyl-carrier-protein] dehydratase: fabZ.
8) trans-Hex-2-enoyl-[acp] <=> Hexanoyl-[acp]. Hexanoyl-[acp] + NAD+ <=> trans-Hex-2-enoyl-[acp] + NADH + H+ (R04955, EC 1.3.1.9). Catalysed by enoyl-[acyl-carrier protein] reductase I: fabI; enoyl-[acyl-carrier protein] reductase II: A254_01507. Alternatively: Hexanoyl-[acp] + NADP+ <=> trans-Hex-2-enoyl-[acp] + NADPH + H+ (R04956, EC 1.3.1.10). Catalysed by enoyl-[acyl-carrier protein] reductase I: fabI.
9) Hexanoyl-[acp] + Malonyl-[acyl-carrier protein] => 3-Oxooctanoyl-[acp]. Hexanoyl-[acp] + Malonyl-[acyl-carrier protein] <=> 3-Oxooctanoyl-[acp] + CO2 + Acyl-carrier protein (R04957, EC 2.3.1.179). Catalysed by 3-oxoacyl-[acyl-carrier-protein] synthase II: fabF.
10) 3-Oxooctanoyl-[acp] <=> (3R)-3-Hydroxyoctanoyl-[acyl-carrier protein]. (3R)-3-Hydroxyoctanoyl-[acyl-carrier protein] + NADP+ <=> 3-Oxooctanoyl-[acp] + NADPH + H+ (R04536, EC 1.1.1.100). Catalysed by 3-oxoacyl-[acyl-carrier protein] reductase: fabG, A254_00501, A254_01893.
11) (3R)-3-Hydroxyoctanoyl-[acyl-carrier protein] <=> trans-Oct-2-enoyl-[acp]. (3R)-3-Hydroxyoctanoyl-[acyl-carrier protein] <=> trans-Oct-2-enoyl-[acp] + H2O (R04537, EC 4.2.1.59). Catalysed by 3-hydroxyacyl-[acyl-carrier-protein] dehydratase: fabZ.
12) trans-Oct-2-enoyl-[acp] <=> Octanoyl-[acp]. Octanoyl-[acp] + NAD+ <=> trans-Oct-2-enoyl-[acp] + NADH + H+ (R04958, EC 1.3.1.9). Catalysed by enoyl-[acyl-carrier protein] reductase I: fabI; enoyl-[acyl-carrier protein] reductase II: A254_01507. Alternatively: Octanoyl-[acp] + NADP+ <=> trans-Oct-2-enoyl-[acp] + NADPH + H+ (R04959, EC 1.3.1.10). Catalysed by enoyl-[acyl-carrier protein] reductase I: fabI.
13) Octanoyl-[acp] + Malonyl-[acyl-carrier protein] => 3-Oxodecanoyl-[acp]. Octanoyl-[acp] + Malonyl-[acyl-carrier protein] <=> 3-Oxodecanoyl-[acp] + CO2 + Acyl-carrier protein (R04960, EC 2.3.1.179). Catalysed by 3-oxoacyl-[acyl-carrier-protein] synthase II: fabF.
14) 3-Oxodecanoyl-[acp] <=> (3R)-3-Hydroxydecanoyl-[acyl-carrier protein]. (3R)-3-Hydroxydecanoyl-[acyl-carrier protein] + NADP+ <=> 3-Oxodecanoyl-[acp] + NADPH (R04534, EC 1.1.1.100). Catalysed by 3-oxoacyl-[acyl-carrier protein] reductase: fabG, A254_00501, A254_01893.
15) (3R)-3-Hydroxydecanoyl-[acyl-carrier protein] <=> trans-Dec-2-enoyl-[acp]. (3R)-3-Hydroxydecanoyl-[acyl-carrier protein] <=> trans-Dec-2-enoyl-[acp] + H2O (R04535, EC 4.2.1.59). Catalysed by 3-hydroxyacyl-[acyl-carrier-protein] dehydratase: fabZ.
16) trans-Dec-2-enoyl-[acp] <=> Decanoyl-[acp]. Decanoyl-[acp] + NAD+ <=> trans-Dec-2-enoyl-[acp] + NADH + H+ (R04961, EC 1.3.1.9). Catalysed by enoyl-[acyl-carrier protein] reductase I: fabI; enoyl-[acyl-carrier protein] reductase II: A254_01507. Alternatively: Decanoyl-[acp] + NADP+ <=> trans-Dec-2-enoyl-[acp] + NADPH + H+ (R04962, EC 1.3.1.10). Catalysed by enoyl-[acyl-carrier protein] reductase I: fabI.
17) Decanoyl-[acp] + Malonyl-[acyl-carrier protein] => 3-Oxododecanoyl-[acp]. Decanoyl-[acp] + Malonyl-[acyl-carrier protein] <=> 3-Oxododecanoyl-[acp] + CO2 + Acyl-carrier protein (R04963, EC 2.3.1.179). Catalysed by 3-oxoacyl-[acyl-carrier-protein] synthase II: fabF.
18) 3-Oxododecanoyl-[acp] <=> (3R)-3-Hydroxydodecanoyl-[acyl-carrier protein]. (3R)-3-Hydroxydodecanoyl-[acyl-carrier protein] + NADP+ <=> 3-Oxododecanoyl-[acp] + NADPH + H+ (R04964, EC 1.1.1.100). Catalysed by 3-oxoacyl-[acyl-carrier protein] reductase: fabG, A254_00501, A254_01893.
19) (3R)-3-Hydroxydodecanoyl-[acyl-carrier protein] <=> trans-Dodec-2-enoyl-[acp]. (3R)-3-Hydroxydodecanoyl-[acyl-carrier protein] <=> trans-Dodec-2-enoyl-[acp] + H2O (R04965, EC 4.2.1.59). Catalysed by 3-hydroxyacyl-[acyl-carrier-protein] dehydratase: fabZ.
20) trans-Dodec-2-enoyl-[acp] <=> Dodecanoyl-[acyl-carrier protein]. Dodecanoyl-[acyl-carrier protein] + NAD+ <=> trans-Dodec-2-enoyl-[acp] + NADH + H+ (R04724, EC 1.3.1.9). Catalysed by enoyl-[acyl-carrier protein] reductase I: fabI; enoyl-[acyl-carrier protein] reductase II: A254_01507. Alternatively: Dodecanoyl-[acyl-carrier protein] + NADP+ <=> trans-Dodec-2-enoyl-[acp] + NADPH + H+ (R04725, EC 1.3.1.10). Catalysed by enoyl-[acyl-carrier protein] reductase I: fabI.
21) Dodecanoyl-[acyl-carrier protein] + Malonyl-[acyl-carrier protein] => 3-Oxotetradecanoyl-[acp]. Dodecanoyl-[acyl-carrier protein] + Malonyl-[acyl-carrier protein] <=> 3-Oxotetradecanoyl-[acp] + CO2 + Acyl-carrier protein (R04726, EC 2.3.1.179). Catalysed by 3-oxoacyl-[acyl-carrier-protein] synthase II: fabF.
22) 3-Oxotetradecanoyl-[acp] <=> (3R)-3-Hydroxytetradecanoyl-[acyl-carrier protein]. (3R)-3-Hydroxytetradecanoyl-[acyl-carrier protein] + NADP+ <=> 3-Oxotetradecanoyl-[acp] + NADPH + H+ (R04566, EC 1.1.1.100). Catalysed by 3-oxoacyl-[acyl-carrier protein] reductase: fabG, A254_00501, A254_01893.
23) (3R)-3-Hydroxytetradecanoyl-[acyl-carrier protein] <=> trans-Tetradec-2-enoyl-[acp]. (3R)-3-Hydroxytetradecanoyl-[acyl-carrier protein] <=> trans-Tetradec-2-enoyl-[acp] + H2O (R04568, EC 4.2.1.59). Catalysed by 3-hydroxyacyl-[acyl-carrier-protein] dehydratase: fabZ.
24) trans-Tetradec-2-enoyl-[acp] <=> Tetradecanoyl-[acp]. Tetradecanoyl-[acp] + NAD+ <=> trans-Tetradec-2-enoyl-[acp] + NADH + H+ (R04966, EC 1.3.1.9). Catalysed by enoyl-[acyl-carrier protein] reductase I: fabI; enoyl-[acyl-carrier protein] reductase II: A254_01507. Alternatively: Tetradecanoyl-[acp] + NADP+ <=> trans-Tetradec-2-enoyl-[acp] + NADPH + H+ (R04967, EC 1.3.1.10). Catalysed by enoyl-[acyl-carrier protein] reductase I: fabI.
25) Tetradecanoyl-[acp] + Malonyl-[acyl-carrier protein] => 3-Oxohexadecanoyl-[acp]. Tetradecanoyl-[acp] + Malonyl-[acyl-carrier protein] <=> 3-Oxohexadecanoyl-[acp] + CO2 + Acyl-carrier protein (R04968, EC 2.3.1.179). Catalysed by 3-oxoacyl-[acyl-carrier-protein] synthase II: fabF.
26) 3-Oxohexadecanoyl-[acp] <=> (3R)-3-Hydroxypalmitoyl-[acyl-carrier protein]. (3R)-3-Hydroxypalmitoyl-[acyl-carrier protein] + NADP+ <=> 3-Oxohexadecanoyl-[acp] + NADPH + H+ (R04543, EC 1.1.1.100). Catalysed by 3-oxoacyl-[acyl-carrier protein] reductase: fabG, A254_00501, A254_01893.
27) (3R)-3-Hydroxypalmitoyl-[acyl-carrier protein] <=> trans-Hexadec-2-enoyl-[acp]. (3R)-3-Hydroxypalmitoyl-[acyl-carrier protein] <=> trans-Hexadec-2-enoyl-[acp] + H2O (R04544, EC 4.2.1.59). Catalysed by 3-hydroxyacyl-[acyl-carrier-protein] dehydratase: fabZ.
28) trans-Hexadec-2-enoyl-[acp] <=> Hexadecanoyl-[acp]. Hexadecanoyl-[acp] + NAD+ <=> trans-Hexadec-2-enoyl-[acp] + NADH + H+ (R04969, EC 1.3.1.9). Catalysed by enoyl-[acyl-carrier protein] reductase I: fabI; enoyl-[acyl-carrier protein] reductase II: A254_01507. Alternatively: Hexadecanoyl-[acp] + NADP+ <=> trans-Hexadec-2-enoyl-[acp] + NADPH + H+ (R04970, EC 1.3.1.10). Catalysed by enoyl-[acyl-carrier protein] reductase I: fabI.

Fatty acid biosynthesis, initiation (module M00082, complete in this genome)
1) Acetyl-CoA <=> Malonyl-CoA. ATP + Acetyl-CoA + HCO3- <=> ADP + Orthophosphate + Malonyl-CoA (R00742, EC 6.4.1.2). Catalysed by acetyl-CoA carboxylase, biotin carboxylase subunit: accC (A254_00556); acetyl-CoA carboxylase carboxyl transferase subunit alpha: accA (A254_00676); acetyl-CoA carboxylase carboxyl transferase subunit beta: accD (A254_00691); acetyl-CoA carboxylase biotin carboxyl carrier protein: accB (A254_00555).
2) Malonyl-CoA => Malonyl-[acyl-carrier protein]. Malonyl-CoA + Acyl-carrier protein <=> CoA + Malonyl-[acyl-carrier protein] (R01626, EC 2.3.1.39). Catalysed by [acyl-carrier-protein] S-malonyltransferase: fabD (A254_00111).
3) From the substrate of step 1: Acetyl-CoA => Acetyl-[acyl-carrier protein]. Reaction R01624. No gene is listed for this step.
4) Acetyl-[acyl-carrier protein] + Malonyl-[acyl-carrier protein] => Acetoacetyl-[acp]. Reaction R04355 (fabF), as in step 1 of module M00083.
* Alternative to steps 3-4: Acetyl-CoA + Malonyl-[acyl-carrier protein] => Acetoacetyl-[acp]. Acetyl-CoA + Malonyl-[acyl-carrier protein] <=> Acetoacetyl-[acp] + CoA + CO2 (R10707, EC 2.3.1.180). Catalysed by 3-oxoacyl-[acyl-carrier-protein] synthase III: fabH (A254_01272).

Further reactions
* Acyl-[acyl-carrier protein] + Malonyl-[acyl-carrier protein] => 3-Oxoacyl-[acyl-carrier protein]. Acyl-[acyl-carrier protein] + Malonyl-[acyl-carrier protein] <=> 3-Oxoacyl-[acyl-carrier protein] + CO2 + Acyl-carrier protein (R02768, EC 2.3.1.179). Catalysed by 3-oxoacyl-[acyl-carrier-protein] synthase II: fabF.
* 3-Oxoacyl-[acyl-carrier protein] <=> (3R)-3-Hydroxyacyl-[acyl-carrier protein]. (3R)-3-Hydroxyacyl-[acyl-carrier protein] + NADP+ <=> 3-Oxoacyl-[acyl-carrier protein] + NADPH + H+ (R02767, EC 1.1.1.100). Catalysed by 3-oxoacyl-[acyl-carrier protein] reductase: fabG, A254_00501, A254_01893.
* (3R)-3-Hydroxyacyl-[acyl-carrier protein] <=> trans-2,3-Dehydroacyl-[acyl-carrier protein]. (3R)-3-Hydroxyacyl-[acyl-carrier protein] <=> trans-2,3-Dehydroacyl-[acyl-carrier protein] + H2O (R10208, EC 4.2.1.59). Catalysed by 3-hydroxyacyl-[acyl-carrier-protein] dehydratase: fabZ.
* trans-2,3-Dehydroacyl-[acyl-carrier protein] <=> Acyl-[acyl-carrier protein]. Acyl-[acyl-carrier protein] + NAD+ <=> trans-2,3-Dehydroacyl-[acyl-carrier protein] + NADH + H+ (R01403, EC 1.3.1.9). Catalysed by enoyl-[acyl-carrier protein] reductase I: fabI; enoyl-[acyl-carrier protein] reductase II: A254_01507.
* trans-2,3-Dehydroacyl-[acyl-carrier protein] <=> Acyl-[acyl-carrier protein]. Acyl-[acyl-carrier protein] + NADP+ <=> trans-2,3-Dehydroacyl-[acyl-carrier protein] + NADPH + H+ (R01404, EC 1.3.1.10). Catalysed by enoyl-[acyl-carrier protein] reductase I: fabI.
* Hexadecanoyl-[acp] + Malonyl-[acyl-carrier protein] => 3-Oxostearoyl-[acp]. Hexadecanoyl-[acp] + Malonyl-[acyl-carrier protein] <=> 3-Oxostearoyl-[acp] + Acyl-carrier protein + CO2 (R07762, EC 2.3.1.179). Catalysed by 3-oxoacyl-[acyl-carrier-protein] synthase II: fabF.
* 3-Oxostearoyl-[acp] <=> (3R)-3-Hydroxyoctadecanoyl-[acyl-carrier protein]. 3-Oxostearoyl-[acp] + NADPH + H+ <=> (3R)-3-Hydroxyoctadecanoyl-[acyl-carrier protein] + NADP+ (R07763, EC 1.1.1.100). Catalysed by 3-oxoacyl-[acyl-carrier protein] reductase: fabG, A254_00501, A254_01893.
* (3R)-3-Hydroxyoctadecanoyl-[acyl-carrier protein] <=> (2E)-Octadecenoyl-[acp]. (3R)-3-Hydroxyoctadecanoyl-[acyl-carrier protein] <=> (2E)-Octadecenoyl-[acp] + H2O (R07764, EC 2.3.1.-, 4.2.1.-). Catalysed by 3-hydroxyacyl-[acyl-carrier-protein] dehydratase: fabZ.
* (2E)-Octadecenoyl-[acp] <=> Octadecanoyl-[acyl-carrier protein]. (2E)-Octadecenoyl-[acp] + NADH + H+ <=> Octadecanoyl-[acyl-carrier protein] + NAD+ (R07765, EC 1.3.1.9). Catalysed by enoyl-[acyl-carrier protein] reductase I: fabI; enoyl-[acyl-carrier protein] reductase II: A254_01507.

Compounds on the reference map, across all species
Acetyl-CoA; Malonyl-CoA; Palmitoyl-CoA; Acyl-[acyl-carrier protein]; Acyl-carrier protein; Hexadecanoic acid; Malonate; Long-chain fatty acid; 3-Oxoacyl-[acyl-carrier protein]; trans-2,3-Dehydroacyl-[acyl-carrier protein]; (9Z)-Octadecenoic acid; Oleoyl-[acyl-carrier protein]; Malonyl-[acyl-carrier protein]; (3R)-3-Hydroxyacyl-[acyl-carrier protein]; Octadecanoic acid; Decanoic acid; Dodecanoic acid; Long-chain acyl-CoA; Acetyl-[acyl-carrier protein]; Octadecanoyl-[acyl-carrier protein]; cis-Dec-3-enoyl-[acp]; But-2-enoyl-[acyl-carrier protein]; (3R)-3-Hydroxybutanoyl-[acyl-carrier protein]; (3R)-3-Hydroxydecanoyl-[acyl-carrier protein]; (3R)-3-Hydroxyoctanoyl-[acyl-carrier protein]; (3R)-3-Hydroxypalmitoyl-[acyl-carrier protein]; (3R)-3-Hydroxytetradecanoyl-[acyl-carrier protein]; Dodecanoyl-[acyl-carrier protein]; Acetoacetyl-[acp]; Butyryl-[acp]; 3-Oxohexanoyl-[acp]; (3R)-3-Hydroxyhexanoyl-[acyl-carrier protein]; trans-Hex-2-enoyl-[acp]; Hexanoyl-[acp]; 3-Oxooctanoyl-[acp]; trans-Oct-2-enoyl-[acp]; Octanoyl-[acp]; 3-Oxodecanoyl-[acp]; trans-Dec-2-enoyl-[acp]; Decanoyl-[acp]; 3-Oxododecanoyl-[acp]; (3R)-3-Hydroxydodecanoyl-[acyl-carrier protein]; trans-Dodec-2-enoyl-[acp]; 3-Oxotetradecanoyl-[acp]; trans-Tetradec-2-enoyl-[acp]; Tetradecanoyl-[acp]; 3-Oxohexadecanoyl-[acp]; trans-Hexadec-2-enoyl-[acp]; Hexadecanoyl-[acp]; Octanoic acid; Tetradecanoic acid; (9Z)-Hexadecenoic acid; 3-Oxostearoyl-[acp]; (3R)-3-Hydroxyoctadecanoyl-[acyl-carrier protein]; (2E)-Octadecenoyl-[acp]; Hexadecenoyl-[acyl-carrier protein]; Long-chain acyl-[acyl-carrier protein]; n-7 Unsaturated acyl-[acyl-carrier protein]

Modules complete in this genome
* Fatty acid biosynthesis, initiation (M00082)
* Fatty acid biosynthesis, elongation (M00083)

Related pathways
* Citrate cycle (TCA cycle); Fatty acid degradation; Mycolic acid biosynthesis; Glycerolipid metabolism; Glycerophospholipid metabolism; Pyruvate metabolism; Lipoic acid metabolism
